Pyruvate metabolism in an organism or community that the file does not name
Subsystem of NP_bin_35_pep (JianfengLiu1/Biohydrogen_GEMs_iMeta), a genome-scale metabolic model of an organism or community that the file does not name. It holds 13 reactions and 19 genes.
The model file names no subsystems; reactions are grouped by the subsystem or pathway that their identifiers have in BiGG, VMH, KEGG or MetaCyc, so a group may be only a fragment of its pathway.

- Acetaldehyde + CoA + NAD+ <-> Acetyl-CoA + H+ + NADH in the cytosol. Acetaldehyde dehydrogenase (acetylating) (EC 1.2.1.10), encoded by NP_bin_35_GM001927 or NP_bin_35_GM002111.
- Acetyl-CoA + Phosphate <-> Acetyl phosphate + CoA in the cytosol. Phosphotransacetylase (EC 2.3.1.8), encoded by NP_bin_35_GM001890.
- Acetate + ATP <-> Acetyl phosphate + ADP in the cytosol. Acetate kinase (EC 2.7.2.1, 2.7.2.15), encoded by NP_bin_35_GM001891.
- Hydroxy ethyl Thiamin diphosphate + Lipoamide <-> S-Acetyldihydrolipoamide + Thiamine diphosphate in the cytosol. 2-alpha-Hydroxyethylthiamine diphosphate lipoamide, encoded by NP_bin_35_GM000119.
- L-Lactaldehyde + NAD+ <-> H+ + Methylglyoxal + NADH in the cytosol. Alcohol dehydrogenase (L-lactaldehyde) (EC 1.1.1.21, 1.1.1.6, 1.1.1.78), no gene assigned.
- Reduced glutathione + H+ + Methylglyoxal -> S-lactoyl-glutathione in the cytosol. MLG, encoded by NP_bin_35_GM002395.
- H2O + S-lactoyl-glutathione -> Reduced glutathione + 2 H+ + D-Lactate in the cytosol. SLGH, encoded by NP_bin_35_GM000760.
- D-Lactate + NAD+ <-> H+ + NADH + Pyruvate in the cytosol. D-lactate dehydrogenase (EC 1.1.1.28), encoded by NP_bin_35_GM000271.
- L-Lactate <-> D-Lactate in the cytosol. Lactate racemase (EC 5.1.2.1), encoded by NP_bin_35_GM002485.
- Acetol cytosol + H+ + NADPH -> (S)-Propane-1,2-diol + NADP+ in the cytosol. Aldose reductase (acetol), encoded by NP_bin_35_GM001108.
- ATP [cytosol] + H2O [cytosol] + Sodium [cytosol] -> ADP [cytosol] + H+ [cytosol] + Sodium [extracellular space] + Phosphate [cytosol]. Sodium transport out via ABC system (EC 3.6.3.15, 3.6.3.7), encoded by (NP_bin_35_GM002270 and NP_bin_35_GM002271) or (NP_bin_35_GM000836 and NP_bin_35_GM000839 and NP_bin_35_GM000840 and NP_bin_35_GM000841 and NP_bin_35_GM000842).
- H+ + Oxaloacetate -> CO2 + Pyruvate in the cytosol. Oxaloacetate decarboxylase (EC 1.1.1.38, 1.1.1.40, 4.1.1.3), encoded by NP_bin_35_GM001868 or NP_bin_35_GM002406.
- H+ [cytosol] + 2 Sodium [cytosol] + Oxaloacetate [cytosol] -> CO2 [cytosol] + 2 Sodium [periplasm] + Pyruvate [cytosol]. Oxaloacetate decarboxylase sodium pump, encoded by NP_bin_35_GM002406.

Genes: NP_bin_35_GM001927, NP_bin_35_GM002111, NP_bin_35_GM001891, NP_bin_35_GM000119, NP_bin_35_GM001108, NP_bin_35_GM000271, NP_bin_35_GM002485, NP_bin_35_GM002395, NP_bin_35_GM002270, NP_bin_35_GM002271, NP_bin_35_GM000836, NP_bin_35_GM000839, NP_bin_35_GM000840, NP_bin_35_GM000841, NP_bin_35_GM000842, NP_bin_35_GM001868, NP_bin_35_GM002406, NP_bin_35_GM001890, NP_bin_35_GM000760